658655.0 (lanl/friendlyNets): Ubiquinone and other terpenoid-quinone biosynthesis
Organism: Lachnospiraceae bacterium 1_4_56FAA
11 reactions and 6 genes.
The model file names no subsystems; reactions are grouped by the subsystem or pathway that their identifiers have in BiGG, VMH, KEGG or MetaCyc, so a group may be only a fragment of its pathway.

1. L-Tyrosine:2-oxoglutarate aminotransferase (rxn00527_c0), EC 2.6.1.1, 2.6.1.5, 2.6.1.57
   2-Oxoglutarate + L-Tyrosine <-> L-Glutamate + p-hydroxyphenylpyruvate  (cytosol)
   Genes: EGN31688.1 or EGN32117.1 or EGN31688.1 or EGN32085.1 or EGN37310.1 or EGN38251.1 or EGN31687.1 or EGN31688.1

2. chorismate pyruvate-lyase (4-hydroxybenzoate-forming) (rxn00966_c0), EC 4.1.3.40
   Chorismate -> 4-Hydroxybenzoate + Pyruvate  (cytosol)

3. all-trans-octaprenyl-diphosphate:4-hydroxybenzoate 3-octaprenyltransferase (rxn03893_c0), EC 2.5.1.-, 2.5.1.39
   4-Hydroxybenzoate + Farnesylfarnesylgeraniol -> 3-Octaprenyl-4-hydroxybenzoate + PPi + H+  (cytosol)

4. Chorismate hydroxymutase (rxn01258_c0), EC 5.4.4.2, 5.4.99.6
   Chorismate -> Isochorismate  (cytosol)

5. 2-succinyl-5-enolpyruvyl-6-hydroxy-3-cyclohexene-1-carboxylate synthase (rxn11702_c0), EC 2.2.1.9
   2-Oxoglutarate + H+ + Isochorismate -> CO2 + 2-Succinyl-5-enolpyruvyl-6-hydroxy-3-cyclohexene-1-carboxylate  (cytosol)

6. 2-succinyl-6-hydroxy-2,4-cyclohexadiene-1-carboxylate synthase (rxn11703_c0), EC 4.2.99.20
   2-Succinyl-5-enolpyruvyl-6-hydroxy-3-cyclohexene-1-carboxylate -> SHCHC + Pyruvate  (cytosol)

7. (1R,6R)-6-hydroxy-2-succinylcyclohexa-2,4-diene-1-carboxylate hydrolyase (2-succinylbenzoate-forming) (rxn02832_c0), EC 4.2.1.113
   SHCHC -> H2O + Succinylbenzoate  (cytosol)

8. O-Succinylbenzoate:CoA ligase (AMP-forming) (rxn02831_c0), EC 6.2.1.26
   Succinylbenzoate + ATP + CoA -> PPi + AMP + H+ + Succinylbenzoyl-CoA  (cytosol)

9. rxn03396 (rxn03396_c0), EC 1.14.13.-
   2-Octaprenyl-6-methoxyphenol + NADPH + O2 -> H2O + NADP + H+ + 2-Octaprenyl-6-methoxy-1,4-benzoquinone  (cytosol)

10. rxn03397_c0, EC 2.1.1.201
   2-Octaprenyl-6-methoxy-1,4-benzoquinone + S-Adenosyl-L-methionine -> 2-Octaprenyl-3-methyl-6-methoxy-1,4-benzoquinone + S-Adenosyl-homocysteine + H+  (cytosol)

11. 2-Octaprenyl-3-methyl-6-methoxy-1,4-benzoquinone ,NADPH2:oxygen oxidoreductase (rxn04139_c0), EC 1.14.13.-
   NADPH + O2 + H+ + 2-Octaprenyl-3-methyl-6-methoxy-1,4-benzoquinone -> 2-Octaprenyl-3-methyl-5-hydroxy-6-methoxy-1,4-benzoquinone + H2O + NADP  (cytosol)